AA6 (Toepfer-Lab/C7-maize-syncom): Starch and sucrose metabolism
Organism: an organism or community that the file does not name
7 reactions and 4 genes.
The model file names no subsystems; reactions are grouped by the subsystem or pathway that their identifiers have in BiGG, VMH, KEGG or MetaCyc, so a group may be only a fragment of its pathway.

1. Beta-fructofuranosidase
   H2O + Alpha,alpha'-Trehalose 6-phosphate <=> D-Fructose + D-Glucose 6-phosphate  (cytosol)

2. Maltose 6  phosphate glucosidase, EC 3.2.1.122
   H2O + Maltose 6'-phosphate <=> D-Glucose 6-phosphate + D-Glucose  (cytosol)

3. Glycogen synthase  ADPGlc   4 units
   4 ADPglucose => 4 ADP + Glycogen 4 units linear glucan + 4 H+  (cytosol)
   Genes: WP_079214851.1

4. 1 4 alpha glucan branching enzyme  glyg4n   bglyg4n
   Glycogen 4 units linear glucan => Branching glycogen 4 units  (cytosol)
   Genes: WP_079214853.1

5. Glycogen debranching enzyme  bglyg4n   glyg4n
   Branching glycogen 4 units => Glycogen 4 units linear glucan  (cytosol)
   Genes: WP_079214854.1

6. Isoamylase
   Branching glycogen 4 units + H2O => Maltotetraose  (cytosol)
   Genes: WP_079214854.1

7. MNXR86162
   Maltose + Phosphate => H2O + Maltose 6'-phosphate  (cytosol)
   Genes: WP_079215341.1